Organism: Saccharomyces cerevisiae
Category: Metabolite Pathway / Metabolic

Summary:
The biosynthesis of cardiolipin (CL) begins in the endoplasmic reticulum. Glycerone phosphate interacts with an NADPH resulting in the release of NADP and glycerol 3-phosphate. Glycerol 3-phosphate reacts with glycerol-3-phosphate O-acyltransferase resulting in the release of 1-acyl-sn-glycerol 3-phosphate (lysophosphatidic acid or LysoPA). The resulting compound reacts with an acyl-CoA via lysophosphatidate acyltransferase, resulting in the release of a phosphatidic acid (PA or 1,2-diacyl-sn-glycerol 3-phosphate). Phosphatidic acid is transported to the mitochondrial outer membrane. Once in, it gets transported into the mitochondrial inner membrane. The phosphatidic acid reacts with cytidine triphosphate through a phosphatidate cytidyltransferase resulting in the release of a CDP-diacylglycerol (CDP-DG). The resulting compound reacts with a glycerol 3-phosphate through a CDP-diacylglycerol-glycerol-3-phosphate 3-phosphatidyltransferase resulting in the release of cytidine monophosphate and phosphatidylglycerophosphate (PGP). PGP reacts with phosphatidylglycerophosphatase GEP4 resulting in the release of phosphatidylglycerol (PG). PG reacts with a CDP-DG through a cardiolipin synthase resulting in the release of CL and cytidine monophosphate. Cardiolipin remodelling begins with the removal of an acyl chain to form 1-monolysocardiolipin (1-MLCL) via the lipase Cld1p. This is followed by the enzyme Taz1p transferring an acyl chain from a phospholipid (e.g. phosphatidylcholine) to reform cardiolipin.

Reactions and transport:
1. Hydrogen Ion + Glycerone phosphate + NADPH => NADP + Glycerol 3-phosphate
2. (2E)-Hexadecenoyl-CoA + Glycerol 3-phosphate => Coenzyme A + 1-palmitoylglycerol 3-phosphate; catalysed by Glycerol-3-phosphate O-acyltransferase (GPT2, SCT1)
3. Palmityl-CoA + 1-palmitoylglycerol 3-phosphate => Coenzyme A + PA(14:0/14:1(9Z)); catalysed by oleoyl-CoA: lysophosphatidate acyltransferase (LOA1, ALE1, TGL4, SLC1, TGL5)
4. Transport: PA(14:0/14:1(9Z)) [Mitochondrial Outer Membrane] => PA(14:0/14:1(9Z)) [Inner Membrane]; transporter: Ups1/Mdm35p heterodimer (UPS1, MDM35)
5. Transport: PA(14:0/14:1(9Z)) [Endoplasmic Reticulum] => PA(14:0/14:1(9Z)) [Mitochondrial Outer Membrane]; transporter: ERMES COMPLEX (MMM1, MDM12, MDM10, MDM34)
6. PA(14:0/14:1(9Z)) + Cytidine triphosphate + Hydrogen Ion => CDP-DG(14:0/14:1(9Z)) + Pyrophosphate; catalysed by Phosphatidate cytidylyltransferase (CDS1, TAM41); EC 2.7.7.41
7. CDP-DG(14:0/14:1(9Z)) + Glycerol 3-phosphate => Cytidine monophosphate + PGP(16:0/16:0) + Hydrogen Ion; catalysed by CDP-diacylglycerol--glycerol-3-phosphate 3-phosphatidyltransferase (PGS1); EC 2.7.8.5
8. Water + PGP(16:0/16:0) => PG(16:0/16:0) + Phosphate; catalysed by Phosphatidylglycerophosphatase GEP4, mitochondrial (GEP4); EC 3.1.3.27
9. PG(16:0/16:0) + CDP-DG(16:1(9Z)/22:1(9Z)) => Cytidine monophosphate + Hydrogen Ion + CL(14:0/14:1(9Z)/16:1(9Z)/22:1(9Z)); catalysed by Cardiolipin synthase (CMP-forming) (CRD1); EC 2.7.8.41
10. CL(14:0/14:1(9Z)/16:1(9Z)/22:1(9Z)) => CL(14:0/14:1(9Z)/16:1(9Z)/22:1(9Z)) (the change is not specified)
11. CL(14:0/14:1(9Z)/16:1(9Z)/22:1(9Z)) => 1-MLCL(0:0/14:0/14:1(9Z)/16:1(9Z)); catalysed by lipase Cldp1 (CENPK1137D_3078)
12. 1-MLCL(0:0/14:0/14:1(9Z)/16:1(9Z)) => 2-MLCL(14:0/14:1(9Z)/16:1(9Z)/0:0)
13. 2-MLCL(14:0/14:1(9Z)/16:1(9Z)/0:0) => 2-MLCL(14:0/14:1(9Z)/16:1(9Z)/0:0) (the change is not specified)
14. 2-MLCL(14:0/14:1(9Z)/16:1(9Z)/0:0) => CL(14:0/14:1(9Z)/16:1(9Z)/22:1(9Z)); catalysed by transacylase Taz1p (CENPK1137D_1833)

Proteins:
Glycerol-3-phosphate O-acyltransferase 2 (GPT2, P36148); Glycerol-3-phosphate O-acyltransferase 1 (SCT1, P32784); acyl-CoA:lyso-phospholipid acyltransferase (ALE1, Q08548); Probable 1-acyl-sn-glycerol-3-phosphate acyltransferase (SLC1, P33333); Lipase 4 (TGL4, P36165); Lysophosphatidic acid:oleoyl-CoA acyltransferase 1 (LOA1, Q06508); Lipase 5 (TGL5, Q12043); CDP-diacylglycerol--glycerol-3-phosphate 3-phosphatidyltransferase (PGS1, P25578); Phosphatidate cytidylyltransferase, mitochondrial (TAM41, P53230); Phosphatidylglycerophosphatase GEP4, mitochondrial (GEP4, P38812); Protein UPS1, mitochondrial (UPS1, Q05776); Mitochondrial distribution and morphology protein 34 (MDM34, P53083); Phosphatidate cytidylyltransferase (CDS1, P38221); Mitochondrial distribution and morphology protein 35 (MDM35, O60200); Maintenance of mitochondrial morphology protein 1 (MMM1, P41800); Mitochondrial distribution and morphology protein 10 (MDM10, P18409); Mitochondrial distribution and morphology protein 12 (MDM12, Q92328); Cardiolipin synthase (CMP-forming) (CRD1, Q07560); lipase Cldp1 (CENPK1137D_3078, N1P9W4); transacylase Taz1p (CENPK1137D_1833, N1NWI7)

Metabolites:
(2E)-Hexadecenoyl-CoA; 1-MLCL(0:0/14:0/14:1(9Z)/16:1(9Z)); 1-palmitoylglycerol 3-phosphate; 2-MLCL(14:0/14:1(9Z)/16:1(9Z)/0:0); CDP-DG(14:0/14:1(9Z)); CDP-DG(16:1(9Z)/22:1(9Z)); CL(14:0/14:1(9Z)/16:1(9Z)/22:1(9Z)); Coenzyme A; Cytidine monophosphate; Cytidine triphosphate; Glycerol 3-phosphate; Glycerone phosphate; Hydrogen Ion; NADP; NADPH; PA(14:0/14:1(9Z)); PG(16:0/16:0); PGP(16:0/16:0); Palmityl-CoA; Phosphate; Pyrophosphate; Water

References:
PMID 8196651, PMID 7961476, PMID 15210723, PMID 7476212, PMID 8789261, PMID 9169874, PMID 11544256, PMID 8196765, PMID 24374639, PMID 7608137, PMID 1332308, PMID 8972579, PMID 8203164

Pathway: Cardiolipin Biosynthesis CL(14:0/14:1(9Z)/16:1(9Z)/22:1(9Z)) (SMP0007729, PW008587)